Metabolic pathways - Chryseobacterium balustinum (part 5 of 6)
KEGG pathway cbp01100
Organism: Chryseobacterium balustinum (Prokaryotes > Bacteria > Bacteroidota > Chryseobacterium)
Derived from the reference map by orthology, which does not show that the pathway is active here.
Only part of this genome's gene assignments is listed here.

Further reactions
  Pyruvate <=> (S)-Lactate. (S)-Lactate + 2 Ferricytochrome c <=> Pyruvate + 2 Ferrocytochrome c + 2 H+ (R00196, EC 1.1.2.3). Catalysed by L-lactate dehydrogenase (cytochrome): EB354_10275.
  Acetate <=> Acetyl adenylate. ATP + Acetate <=> Diphosphate + Acetyl adenylate (R00316, EC 6.2.1.1). Catalysed by acetyl-CoA synthetase: acs.
  Acetyl adenylate <=> Acetyl-CoA. Acetyl adenylate + CoA <=> AMP + Acetyl-CoA (R00236, EC 6.2.1.1). Catalysed by acetyl-CoA synthetase: acs.
  Acetaldehyde <=> Acetate. Acetaldehyde + NAD+ + H2O <=> Acetate + NADH + H+ (R00710, EC 1.2.1.3). Catalysed by aldehyde dehydrogenase (NAD+): EB354_06560, EB354_11620, EB354_12780.
  Acetaldehyde <=> Acetate. Acetaldehyde + NADP+ + H2O <=> Acetate + NADPH + H+ (R00711, EC 1.2.1.-). Catalysed by aldehyde dehydrogenase: EB354_15195.
  alpha-D-Ribose 1,2-cyclic phosphate 5-phosphate <=> D-Ribose 1,5-bisphosphate. alpha-D-Ribose 1,2-cyclic phosphate 5-phosphate + H2O <=> D-Ribose 1,5-bisphosphate (R10205, EC 3.1.4.55). Catalysed by phosphoribosyl 1,2-cyclic phosphate phosphodiesterase: EB354_13910.
  Pyruvate <=> Acetyl-CoA. Pyruvate + CoA + NAD+ <=> Acetyl-CoA + CO2 + NADH + H+ (R00209, EC 1.2.1.104). Catalysed by pyruvate dehydrogenase E1 component subunit alpha: pdhA (EB354_07100); pyruvate dehydrogenase E1 component subunit beta: EB354_01380; dihydrolipoyl dehydrogenase: lpdA; pyruvate dehydrogenase E2 component (dihydrolipoyllysine-residue acetyltransferase): EB354_07105.
  Pyruvate <=> L-Cysteine. L-Cysteine + H2O <=> Hydrogen sulfide + Pyruvate + Ammonia (R00782, EC 4.4.1.1). Catalysed by cystathionine gamma-lyase: EB354_04250.
  L-Cystine <=> Thiocysteine. L-Cystine + H2O <=> Pyruvate + Ammonia + Thiocysteine (R02408, EC 4.4.1.1). Catalysed by cystathionine gamma-lyase: EB354_04250.
  L-Cysteate <=> 3-Sulfopyruvate. L-Cysteate + 2-Oxoglutarate <=> 3-Sulfopyruvate + L-Glutamate (R02433, EC 2.6.1.1). Catalysed by aspartate aminotransferase: EB354_01125, EB354_07415, EB354_08500.
  D-Alanine <=> D-Alanyl-D-alanine. ATP + 2 D-Alanine <=> ADP + Orthophosphate + D-Alanyl-D-alanine (R01150, EC 6.3.2.4). Catalysed by D-alanine-D-alanine ligase: EB354_17320.
  Pyruvate <=> Mercaptopyruvate. Mercaptopyruvate + Thioredoxin <=> Hydrogen sulfide + Pyruvate + Thioredoxin disulfide (R03105, EC 2.8.1.2). Catalysed by thiosulfate/3-mercaptopyruvate sulfurtransferase: EB354_19635.
  Pyruvate <=> Acetate. Pyruvate + Ubiquinone + H2O <=> Acetate + Ubiquinol + CO2 (R03145, EC 1.2.5.1). Catalysed by pyruvate dehydrogenase (quinone): EB354_08900.
  3-Sulfinylpyruvate <=> 3-Sulfino-L-alanine. 3-Sulfino-L-alanine + 2-Oxoglutarate <=> 3-Sulfinylpyruvate + L-Glutamate (R02619, EC 2.6.1.1). Catalysed by aspartate aminotransferase: EB354_01125, EB354_07415, EB354_08500.
  L-Cysteine + [Enzyme]-cysteine <=> [Enzyme]-S-sulfanylcysteine. [Enzyme]-cysteine + L-Cysteine <=> [Enzyme]-S-sulfanylcysteine + L-Alanine (R07460, EC 2.8.1.7). Catalysed by cysteine desulfurase: EB354_01930.
  Mercaptopyruvate <=> L-Cysteine. L-Cysteine + 2-Oxoglutarate <=> Mercaptopyruvate + Glutamate (R00896, EC 2.6.1.1). Catalysed by aspartate aminotransferase: EB354_01125, EB354_07415, EB354_08500.
  Methylglyoxal <=> Hydroxyacetone. Methylglyoxal + NADPH + H+ <=> Hydroxyacetone + NADP+ (R02528, EC 1.1.1.-). Catalysed by NADP-dependent alcohol dehydrogenase: EB354_09995.
  Phosphoenolpyruvate <=> Pyruvate. Nucleoside triphosphate + Pyruvate <=> NDP + Phosphoenolpyruvate (R02320, EC 2.7.1.40). Catalysed by pyruvate kinase: pyk.
  Oxaloacetate <=> L-Aspartate. L-Aspartate + H2O + Oxygen <=> Oxaloacetate + Ammonia + Hydrogen peroxide (R00357, EC 1.4.3.16). Catalysed by L-aspartate oxidase: nadB.
  Glyoxylate <=> Glycolate. Glycolate + NAD+ <=> Glyoxylate + NADH + H+ (R00717, EC 1.1.1.26). Catalysed by glyoxylate reductase: EB354_04420.
  2-Oxoglutarate <=> Succinyl-CoA. 2-Oxoglutarate + CoA + NAD+ <=> Succinyl-CoA + CO2 + NADH + H+ (R08549, EC 1.2.1.105). Catalysed by 2-oxoglutarate dehydrogenase E1 component: EB354_06525; dihydrolipoyl dehydrogenase: lpdA; 2-oxoglutarate dehydrogenase E2 component (dihydrolipoamide succinyltransferase): odhB, EB354_06610.
  2-Hydroxy-2,4-pentadienoate <=> 2-Hydroxy-6-oxonona-2,4-diene-1,9-dioate. 2-Hydroxy-2,4-pentadienoate + Succinate <=> 2-Hydroxy-6-oxonona-2,4-diene-1,9-dioate + H2O (R02603, EC 3.7.1.14). Catalysed by 2-hydroxy-6-oxonona-2,4-dienedioate hydrolase: EB354_20370.
  (S)-Methylmalonate semialdehyde <=> Methylmalonate. (S)-Methylmalonate semialdehyde + NAD+ + H2O <=> Methylmalonate + NADH + H+ (R03869, EC 1.2.1.3). Catalysed by aldehyde dehydrogenase (NAD+): EB354_06560, EB354_11620, EB354_12780.
  Phenylpyruvate <=> 2-Hydroxyphenylacetate. Phenylpyruvate + Oxygen <=> 2-Hydroxyphenylacetate + CO2 (R01372, EC 1.13.11.27). Catalysed by 4-hydroxyphenylpyruvate dioxygenase: hppD.
  L-Phenylalanine <=> 2-Phenylacetamide. L-Phenylalanine + Oxygen <=> 2-Phenylacetamide + CO2 (R00698, EC 1.11.1.21). Catalysed by catalase-peroxidase: katG (EB354_01185).
  Mandelonitrile <=> Prunasin. Prunasin + H2O <=> Mandelonitrile + D-Glucose (R02558, EC 3.2.1.21). Catalysed by beta-glucosidase: bglX (EB354_05610), bglX (EB354_08445), EB354_10445, EB354_12185.
  Prunasin <=> Amygdalin. Prunasin + D-Glucose <=> Amygdalin + H2O (R02985, EC 3.2.1.21). Catalysed by beta-glucosidase: bglX, EB354_10445, EB354_12185.
  Quercetin <=> Isoquercitrin. Isoquercitrin + H2O <=> Quercetin + beta-D-Glucose (R13065, EC 3.2.1.21). Catalysed by beta-glucosidase: bglX, EB354_10445, EB354_12185.
  4-Coumaryl alcohol <=> p-Hydroxyphenyl lignin (R04007, EC 1.11.1.21). Catalysed by catalase-peroxidase: katG.
  Coniferyl alcohol <=> Guaiacyl lignin (R02596, EC 1.11.1.21). Catalysed by catalase-peroxidase: katG.
  Sinapyl alcohol <=> Syringyl lignin (R03919, EC 1.11.1.21). Catalysed by catalase-peroxidase: katG.
  Itaconate <=> Itaconyl-CoA. ATP + Itaconate + CoA <=> ADP + Orthophosphate + Itaconyl-CoA (R02404, EC 6.2.1.5). Catalysed by succinyl-CoA synthetase alpha subunit: sucD; succinyl-CoA synthetase beta subunit: EB354_00705.
  GTP <=> Guanosine 3'-diphosphate 5'-triphosphate. ATP + GTP <=> AMP + Guanosine 3'-diphosphate 5'-triphosphate (R00429, EC 2.7.6.5). Catalysed by GTP diphosphokinase / guanosine-3',5'-bis(diphosphate) 3'-diphosphatase: EB354_09780; GTP pyrophosphokinase: EB354_01565.
  Guanosine 3'-diphosphate 5'-triphosphate <=> Guanosine 3',5'-bis(diphosphate). Guanosine 3'-diphosphate 5'-triphosphate + H2O <=> Guanosine 3',5'-bis(diphosphate) + Orthophosphate (R03409, EC 3.6.1.11, 3.6.1.40). Catalysed by exopolyphosphatase / guanosine-5'-triphosphate,3'-diphosphate pyrophosphatase: EB354_03035.
  Guanosine 3',5'-bis(diphosphate) <=> GDP. Guanosine 3',5'-bis(diphosphate) + H2O <=> GDP + Diphosphate (R00336, EC 3.1.7.2). Catalysed by GTP diphosphokinase / guanosine-3',5'-bis(diphosphate) 3'-diphosphatase: EB354_09780.
  GDP <=> GTP. GTP + Pyruvate <=> GDP + Phosphoenolpyruvate (R00430, EC 2.7.1.40). Catalysed by pyruvate kinase: pyk.
  GTP <=> 3',5'-Cyclic GMP. GTP <=> 3',5'-Cyclic GMP + Diphosphate (R00434, EC 4.6.1.1). Catalysed by adenylate cyclase: EB354_11920, EB354_11925, EB354_11930.
  Guanine <=> GMP. GMP + Diphosphate <=> Guanine + 5-Phospho-alpha-D-ribose 1-diphosphate (R01229, EC 2.4.2.8). Catalysed by hypoxanthine phosphoribosyltransferase: EB354_13380.
  Xanthine <=> Xanthosine 5'-phosphate. Xanthosine 5'-phosphate + Diphosphate <=> Xanthine + 5-Phospho-alpha-D-ribose 1-diphosphate (R02142, EC 2.4.2.8). Catalysed by hypoxanthine phosphoribosyltransferase: EB354_13380.
  Xanthosine 5'-phosphate <=> Xanthosine. Xanthosine 5'-phosphate + H2O <=> Xanthosine + Orthophosphate (R02719, EC 3.1.3.5). Catalysed by 5'-nucleotidase: EB354_15870; 5'/3'-nucleotidase: surE.
  Xanthosine <=> Xanthine. Xanthosine + Orthophosphate <=> Xanthine + alpha-D-Ribose 1-phosphate (R02297, EC 2.4.2.1). Catalysed by purine-nucleoside phosphorylase: deoD.
  dGTP <=> dGMP. dGTP + H2O <=> dGMP + Diphosphate (R01855, EC 3.6.1.-). Catalysed by XTP/dITP diphosphohydrolase: rdgB (EB354_04345).
  dGTP <=> Deoxyguanosine. dGTP + H2O <=> Deoxyguanosine + Triphosphate (R01856, EC 3.1.5.1). Catalysed by dGTPase: EB354_11700.
  Deoxyguanosine <=> dGMP. dGMP + H2O <=> Deoxyguanosine + Orthophosphate (R01968, EC 3.1.3.5). Catalysed by 5'-nucleotidase: EB354_15870; 5'/3'-nucleotidase: surE.
  Deoxyguanosine <=> Guanine. Deoxyguanosine + Orthophosphate <=> Guanine + 2-Deoxy-D-ribose 1-phosphate (R01969, EC 2.4.2.1). Catalysed by purine-nucleoside phosphorylase: deoD.
  GTP <=> dGTP. GTP + Formate <=> dGTP + CO2 + H2O (R11633, EC 1.1.98.6). Catalysed by ribonucleoside-triphosphate reductase (formate): nrdD (EB354_10465).
  Dihydrofolate <=> Folate. Dihydrofolate + NAD+ <=> Folate + NADH + H+ (R02235, EC 1.5.1.3). Catalysed by dihydrofolate reductase: EB354_17345.
  Folate <=> Tetrahydrofolate. Tetrahydrofolate + 2 NAD+ <=> Folate + 2 NADH + 2 H+ (R00937, EC 1.5.1.3). Catalysed by dihydrofolate reductase: EB354_17345.
  Folinic acid <=> 5,10-Methenyltetrahydrofolate. ATP + Folinic acid + H+ <=> ADP + Orthophosphate + 5,10-Methenyltetrahydrofolate (R02301, EC 6.3.3.2). Catalysed by 5-formyltetrahydrofolate cyclo-ligase: EB354_18145.
  Tetrahydrofolate <=> 10-Formyltetrahydrofolate. L-Methionyl-tRNA + 10-Formyltetrahydrofolate <=> Tetrahydrofolate + N-Formylmethionyl-tRNA (R03940, EC 2.1.2.9). Catalysed by methionyl-tRNA formyltransferase: EB354_01010, EB354_02015.
  Tetrahydrofolate <=> 5,10-Methenyltetrahydrofolate. 5'-Phosphoribosylglycinamide + 5,10-Methenyltetrahydrofolate + H2O <=> 5'-Phosphoribosyl-N-formylglycinamide + Tetrahydrofolate (R04326, EC 2.1.2.2). Catalysed by phosphoribosylglycinamide formyltransferase 1: purN.
  Folate <=> Tetrahydrofolate. Tetrahydrofolate + 2 NADP+ <=> Folate + 2 NADPH + 2 H+ (R00940, EC 1.5.1.3). Catalysed by dihydrofolate reductase: EB354_17345.
  Dihydrofolate <=> Folate. Dihydrofolate + NADP+ <=> Folate + NADPH + H+ (R02236, EC 1.5.1.3). Catalysed by dihydrofolate reductase: EB354_17345.
  Thiosulfate <=> Sulfite. Thiosulfate + Cyanide ion <=> Sulfite + Thiocyanate (R01931, EC 2.8.1.1). Catalysed by thiosulfate/3-mercaptopyruvate sulfurtransferase: EB354_19635.
  Adenosine <=> Adenine. Adenosine + Orthophosphate <=> Adenine + alpha-D-Ribose 1-phosphate (R01561, EC 2.4.2.1). Catalysed by purine-nucleoside phosphorylase: deoD.
  AMP <=> Adenine. AMP + Diphosphate <=> Adenine + 5-Phospho-alpha-D-ribose 1-diphosphate (R00190, EC 2.4.2.7). Catalysed by adenine phosphoribosyltransferase: EB354_19430.
  ATP <=> 3',5'-Cyclic AMP. ATP <=> 3',5'-Cyclic AMP + Diphosphate (R00089, EC 4.6.1.1). Catalysed by adenylate cyclase: EB354_11920, EB354_11925, EB354_11930.
  dATP <=> dADP. dATP + Pyruvate <=> dADP + Phosphoenolpyruvate (R01138, EC 2.7.1.40). Catalysed by pyruvate kinase: pyk.
  dADP <=> dAMP. ATP + dAMP <=> ADP + dADP (R01547, EC 2.7.4.3). Catalysed by adenylate kinase: EB354_13385.
  dAMP <=> Deoxyadenosine. dAMP + H2O <=> Deoxyadenosine + Orthophosphate (R02088, EC 3.1.3.5). Catalysed by 5'-nucleotidase: EB354_15870; 5'/3'-nucleotidase: surE.
  Deoxyadenosine <=> Adenine. Deoxyadenosine + Orthophosphate <=> Adenine + 2-Deoxy-D-ribose 1-phosphate (R02557, EC 2.4.2.1). Catalysed by purine-nucleoside phosphorylase: deoD.
  dAMP <=> Deoxyadenosine. ATP + Deoxyadenosine <=> ADP + dAMP (R02089, EC 2.7.1.76). Catalysed by deoxyadenosine/deoxycytidine kinase: EB354_05570.
  ATP <=> dATP. ATP + Formate <=> dATP + CO2 + H2O (R11634, EC 1.1.98.6). Catalysed by ribonucleoside-triphosphate reductase (formate): nrdD.
  L-Methionine <=> Methanethiol. L-Methionine + H2O <=> Methanethiol + Ammonia + 2-Oxobutanoate (R00654, EC 4.4.1.11). Catalysed by methionine-gamma-lyase: EB354_12985.
  L-Methionine <=> L-Methionine S-oxide. L-Methionine + Thioredoxin disulfide + H2O <=> L-Methionine S-oxide + Thioredoxin (R02025, EC 1.8.4.14). Catalysed by L-methionine (R)-S-oxide reductase: EB354_13900.
  Cob(I)yrinate a,c diamide <=> Adenosyl cobyrinate a,c diamide. Cob(I)yrinate a,c diamide + ATP <=> Adenosyl cobyrinate a,c diamide + Triphosphate (R05220, EC 2.5.1.17). Catalysed by cob(I)alamin adenosyltransferase: EB354_02910.
  1-(5'-Phosphoribosyl)-5-amino-4-imidazolecarboxamide <=> 5-Amino-4-imidazolecarboxyamide. 1-(5'-Phosphoribosyl)-5-amino-4-imidazolecarboxamide + Diphosphate <=> 5-Amino-4-imidazolecarboxyamide + 5-Phospho-alpha-D-ribose 1-diphosphate (R04378, EC 2.4.2.7). Catalysed by adenine phosphoribosyltransferase: EB354_19430.
  Hypoxanthine <=> Adenine. Adenine + H2O <=> Hypoxanthine + Ammonia (R01244, EC 3.5.4.2). Catalysed by adenine deaminase: ade (EB354_04620).
  Hypoxanthine <=> Deoxyinosine. Deoxyinosine + Orthophosphate <=> Hypoxanthine + 2-Deoxy-D-ribose 1-phosphate (R02748, EC 2.4.2.1). Catalysed by purine-nucleoside phosphorylase: deoD.
  IMP <=> Hypoxanthine. IMP + Diphosphate <=> Hypoxanthine + 5-Phospho-alpha-D-ribose 1-diphosphate (R01132, EC 2.4.2.8). Catalysed by hypoxanthine phosphoribosyltransferase: EB354_13380.
  IMP <=> GMP. IMP + Ammonia + NADP+ <=> GMP + NADPH + H+ (R01134, EC 1.7.1.7). Catalysed by GMP reductase: EB354_20010.
  Dimethylallyl diphosphate <=> tRNA containing 6-isopentenyladenosine. Dimethylallyl diphosphate + tRNA adenine <=> Diphosphate + tRNA containing 6-isopentenyladenosine (R01122, EC 2.5.1.75). Catalysed by tRNA dimethylallyltransferase: miaA (EB354_00905).
  3-Methyl-2-oxobutanoic acid <=> [Dihydrolipoyllysine-residue (2-methylpropanoyl)transferase] S-(2-methylpropanoyl)dihydrolipoyllysine. 3-Methyl-2-oxobutanoic acid + Enzyme N6-(lipoyl)lysine <=> [Dihydrolipoyllysine-residue (2-methylpropanoyl)transferase] S-(2-methylpropanoyl)dihydrolipoyllysine + CO2 (R01701, EC 1.2.4.4). Catalysed by 2-oxoisovalerate dehydrogenase E1 component: EB354_12970.
  2-Oxobutanoate <=> 2-(alpha-Hydroxypropyl)thiamine diphosphate. 2-Oxobutanoate + Thiamin diphosphate <=> 2-(alpha-Hydroxypropyl)thiamine diphosphate + CO2 (R10996, EC 1.2.4.4). Catalysed by 2-oxoisovalerate dehydrogenase E1 component: EB354_12970.
  2-(alpha-Hydroxypropyl)thiamine diphosphate <=> Enzyme N6-(S-propyldihydrolipoyl)lysine. 2-(alpha-Hydroxypropyl)thiamine diphosphate + Enzyme N6-(lipoyl)lysine <=> Enzyme N6-(S-propyldihydrolipoyl)lysine + Thiamin diphosphate (R10997, EC 1.2.4.4). Catalysed by 2-oxoisovalerate dehydrogenase E1 component: EB354_12970.
  (S)-3-Methyl-2-oxopentanoic acid <=> [Dihydrolipoyllysine-residue (2-methylpropanoyl)transferase] S-(2-methylbutanoyl)dihydrolipoyllysine. (S)-3-Methyl-2-oxopentanoic acid + Enzyme N6-(lipoyl)lysine <=> [Dihydrolipoyllysine-residue (2-methylpropanoyl)transferase] S-(2-methylbutanoyl)dihydrolipoyllysine + CO2 (R04225, EC 1.2.4.4). Catalysed by 2-oxoisovalerate dehydrogenase E1 component: EB354_12970.
  alpha-D-Glucose <=> D-Fructose (R00878, EC 5.3.1.5). Catalysed by xylose isomerase: xylA (EB354_16625).
  D-Fructose <=> D-Fructose 6-phosphate. ATP + D-Fructose <=> ADP + D-Fructose 6-phosphate (R00760, EC 2.7.1.4). Catalysed by fructokinase: EB354_09480.
  D-Fructose 1-phosphate <=> Glycerone phosphate. D-Fructose 1-phosphate <=> Glycerone phosphate + D-Glyceraldehyde (R02568, EC 4.1.2.13). Catalysed by fructose-bisphosphate aldolase, class II: EB354_19765.
  beta-D-Glucose <=> beta-D-Glucose 6-phosphate. ATP + beta-D-Glucose <=> ADP + beta-D-Glucose 6-phosphate (R01600, EC 2.7.1.2). Catalysed by glucokinase: EB354_13740; glucokinase: EB354_20565.
  alpha-D-Glucose <=> Dextrin. Dextrin + H2O <=> D-Glucose + Dextrin (R01791, EC 3.2.1.3). Catalysed by glucan 1,4-alpha-glucosidase: EB354_10100.
  CTP <=> CMP. CTP + H2O <=> CMP + Diphosphate (R00515, EC 3.6.1.-). Catalysed by nucleoside triphosphate pyrophosphatase: maf (EB354_20135).
  CMP <=> Cytidine. CMP + H2O <=> Cytidine + Orthophosphate (R00511, EC 3.1.3.5). Catalysed by 5'-nucleotidase: EB354_15870; 5'/3'-nucleotidase: surE.
  Cytidine <=> Uridine. Cytidine + H2O <=> Uridine + Ammonia (R01878, EC 3.5.4.5). Catalysed by cytidine deaminase: cdd (EB354_04310).
  CMP <=> Cytidine. ATP + Cytidine <=> ADP + CMP (R00513, EC 2.7.1.48). Catalysed by uridine kinase: EB354_03445, EB354_06695.
  CMP <=> Cytidine. UTP + Cytidine <=> UDP + CMP (R00516). Catalysed by uridine kinase: EB354_03445, EB354_06695.
  CMP <=> Cytidine. GTP + Cytidine <=> GDP + CMP (R00517, EC 2.7.1.48). Catalysed by uridine kinase: EB354_03445, EB354_06695.
  CMP <=> Cytidine. dATP + Cytidine <=> dADP + CMP (R01548). Catalysed by uridine kinase: EB354_03445, EB354_06695.
  CMP <=> Cytidine. dGTP + Cytidine <=> dGDP + CMP (R02091). Catalysed by uridine kinase: EB354_03445, EB354_06695.
  CMP <=> Cytidine. dCTP + Cytidine <=> dCDP + CMP (R02371). Catalysed by uridine kinase: EB354_03445, EB354_06695.
  CMP <=> Cytidine. dUTP + Cytidine <=> dUDP + CMP (R02372). Catalysed by uridine kinase: EB354_03445, EB354_06695.
  CDP <=> CMP. ATP + CMP <=> ADP + CDP (R00512, EC 2.7.4.25). Catalysed by CMP/dCMP kinase: EB354_08055.
  dUMP <=> dCMP. dCMP + H2O <=> dUMP + Ammonia (R01663, EC 3.5.4.12). Catalysed by dCMP deaminase: EB354_21270.
  dUTP <=> UTP. UTP + Formate <=> dUTP + CO2 + H2O (R11635, EC 1.1.98.6). Catalysed by ribonucleoside-triphosphate reductase (formate): nrdD.
  CTP <=> dCTP. CTP + Formate <=> dCTP + CO2 + H2O (R11636, EC 1.1.98.6). Catalysed by ribonucleoside-triphosphate reductase (formate): nrdD.
  L-Serine <=> Dehydroalanine. L-Serine <=> Dehydroalanine + H2O (R00590, EC 4.3.1.17). Catalysed by L-serine dehydratase: EB354_13715.
  L-Serine <=> L-Cysteine. L-Serine + Hydrogen sulfide <=> L-Cysteine + H2O (R00891, EC 4.2.1.22). Catalysed by cystathionine beta-synthase: EB354_06945, EB354_15155.
  L-Serine <=> 5,10-Methylenetetrahydromethanopterin. L-Serine + 5,6,7,8-Tetrahydromethanopterin <=> 5,10-Methylenetetrahydromethanopterin + Glycine + H2O (R09099, EC 2.1.2.1). Catalysed by glycine hydroxymethyltransferase: EB354_02580.
  Chitin <=> N-Acetyl-D-glucosamine. Chitin + H2O <=> N-Acetyl-D-glucosamine + Chitin (R01206, EC 3.2.1.14). Catalysed by chitinase: EB354_01130.
  N-Acetyl-D-glucosamine <=> N-Acetyl-alpha-D-glucosamine 1-phosphate. N-Acetyl-D-glucosamine + ATP <=> N-Acetyl-alpha-D-glucosamine 1-phosphate + ADP (R08968, EC 2.7.1.162, 2.7.1.-). Catalysed by N-acetylmuramate 1-kinase: EB354_18645.
  Chitin <=> Chitobiose. Chitin + H2O <=> Chitobiose + Chitin (R02334, EC 3.2.1.14). Catalysed by chitinase: EB354_01130.
  Chitobiose <=> N-Acetyl-D-glucosamine. Chitobiose + H2O <=> 2 N-Acetyl-D-glucosamine (R00022, EC 3.2.1.52). Catalysed by beta-N-acetylhexosaminidase: EB354_17585; hexosaminidase: EB354_12765.
  Uroporphyrinogen I <=> Coproporphyrinogen I. Uroporphyrinogen I <=> Coproporphyrinogen I + 4 CO2 (R04972, EC 4.1.1.37). Catalysed by uroporphyrinogen decarboxylase: hemE.
  Protoporphyrin <=> Magnesium protoporphyrin. ATP + Protoporphyrin + Magnesium cation + H2O <=> ADP + Orthophosphate + Magnesium protoporphyrin + 2 H+ (R03877, EC 6.6.1.1). Catalysed by magnesium chelatase subunit I: EB354_05995.
  Hydroxyproline <=> L-1-Pyrroline-3-hydroxy-5-carboxylate. Hydroxyproline + NAD+ <=> L-1-Pyrroline-3-hydroxy-5-carboxylate + NADH + H+ (R03291, EC 1.5.1.2). Catalysed by pyrroline-5-carboxylate reductase: EB354_01080.
  Hydroxyproline <=> L-1-Pyrroline-3-hydroxy-5-carboxylate. Hydroxyproline + NADP+ <=> L-1-Pyrroline-3-hydroxy-5-carboxylate + NADPH + H+ (R03293, EC 1.5.1.2). Catalysed by pyrroline-5-carboxylate reductase: EB354_01080.
  alpha-D-Ribose 1-phosphate <=> D-Ribose 5-phosphate (R01057, EC 5.4.2.2). Catalysed by phosphoglucomutase: EB354_07410.
  UMP <=> UTP. UTP + H2O <=> UMP + Diphosphate (R00662, EC 3.6.1.-). Catalysed by nucleoside triphosphate pyrophosphatase: maf.
  UMP <=> Uridine. UMP + H2O <=> Uridine + Orthophosphate (R00963, EC 3.1.3.5). Catalysed by 5'-nucleotidase: EB354_15870; 5'/3'-nucleotidase: surE.
  UMP <=> Uracil. UMP + Diphosphate <=> Uracil + 5-Phospho-alpha-D-ribose 1-diphosphate (R00966, EC 2.4.2.9). Catalysed by uracil phosphoribosyltransferase: EB354_01195.
  UMP <=> Uridine. UTP + Uridine <=> UDP + UMP (R00967). Catalysed by uridine kinase: EB354_03445, EB354_06695.
  UMP <=> Uridine. GTP + Uridine <=> GDP + UMP (R00968, EC 2.7.1.48). Catalysed by uridine kinase: EB354_03445, EB354_06695.
  UMP <=> Uridine. ITP + Uridine <=> IDP + UMP (R00970). Catalysed by uridine kinase: EB354_03445, EB354_06695.
  UMP <=> Uridine. dGTP + Uridine <=> dGDP + UMP (R01880). Catalysed by uridine kinase: EB354_03445, EB354_06695.
  UMP <=> Uridine. dTTP + Uridine <=> dTDP + UMP (R02097). Catalysed by uridine kinase: EB354_03445, EB354_06695.
  UMP <=> Uridine. dCTP + Uridine <=> dCDP + UMP (R02327). Catalysed by uridine kinase: EB354_03445, EB354_06695.
  UMP <=> Uridine. dUTP + Uridine <=> dUDP + UMP (R02332). Catalysed by uridine kinase: EB354_03445, EB354_06695.
  Thiamin diphosphate <=> Thiamin monophosphate. Thiamin diphosphate + H2O <=> Thiamin monophosphate + Orthophosphate (R00615, EC 3.6.1.-). Catalysed by ribosome biogenesis GTPase / thiamine phosphate phosphatase: rsgA.
  Thiamin diphosphate <=> Thiamin triphosphate. Thiamin diphosphate + ADP <=> Thiamin triphosphate + AMP (R11319, EC 2.7.4.3). Catalysed by adenylate kinase: EB354_13385.
  Menaquinone <=> Menaquinol. Menaquinone + H+ + NADH <=> Menaquinol + NAD+ (R02964, EC 1.6.5.2). Catalysed by NAD(P)H dehydrogenase (quinone): EB354_13230; NAD(P)H dehydrogenase (quinone): EB354_10205.
  2-Polyprenyl-6-methoxy-1,4-benzoquinone <=> 2-Polyprenyl-3-methyl-6-methoxy-1,4-benzoquinone. 2-Polyprenyl-6-methoxy-1,4-benzoquinone + S-Adenosyl-L-methionine <=> 2-Polyprenyl-3-methyl-6-methoxy-1,4-benzoquinone + S-Adenosyl-L-homocysteine (R08774). Catalysed by demethylmenaquinone methyltransferase / 2-methoxy-6-polyprenyl-1,4-benzoquinol methylase: ubiE.
  Links Ubiquinol and Ubiquinone. 2 Ubiquinol + Oxygen + 4 H+ <=> 2 Ubiquinone + 2 H2O + 4 H+ (R11325, EC 7.1.1.7). Catalysed by cytochrome bd ubiquinol oxidase subunit I: EB354_05765; cytochrome bd ubiquinol oxidase subunit II: EB354_05760.
  meso-2,6-Diaminoheptanedioate <=> UDP-N-acetylmuramoyl-L-alanyl-gamma-D-glutamyl-meso-2,6-diaminopimelate. ATP + UDP-N-acetylmuramoyl-L-alanyl-D-glutamate + meso-2,6-Diaminoheptanedioate <=> ADP + Orthophosphate + UDP-N-acetylmuramoyl-L-alanyl-gamma-D-glutamyl-meso-2,6-diaminopimelate (R02788, EC 6.3.2.13). Catalysed by UDP-N-acetylmuramoyl-L-alanyl-D-glutamate--2,6-diaminopimelate ligase: EB354_20395.
  UDP-N-acetylmuramoyl-L-alanyl-gamma-D-glutamyl-meso-2,6-diaminopimelate <=> UDP-N-acetylmuramoyl-L-alanyl-D-glutamyl-6-carboxy-L-lysyl-D-alanyl-D-alanine. ATP + UDP-N-acetylmuramoyl-L-alanyl-gamma-D-glutamyl-meso-2,6-diaminopimelate + D-Alanyl-D-alanine <=> ADP + Orthophosphate + UDP-N-acetylmuramoyl-L-alanyl-D-glutamyl-6-carboxy-L-lysyl-D-alanyl-D-alanine (R04617, EC 6.3.2.10). Catalysed by Alr-MurF fusion protein: EB354_20045; UDP-N-acetylmuramoyl-tripeptide--D-alanyl-D-alanine ligase: murF (EB354_14655).
  UDP-N-acetylmuramoyl-L-alanyl-D-glutamyl-6-carboxy-L-lysyl-D-alanyl-D-alanine <=> Undecaprenyl-diphospho-N-acetylmuramoyl-L-alanyl-D-glutamyl-meso-2,6-diaminopimeloyl-D-alanyl-D-alanine. UDP-N-acetylmuramoyl-L-alanyl-D-glutamyl-6-carboxy-L-lysyl-D-alanyl-D-alanine + di-trans,poly-cis-Undecaprenyl phosphate <=> UMP + Undecaprenyl-diphospho-N-acetylmuramoyl-L-alanyl-D-glutamyl-meso-2,6-diaminopimeloyl-D-alanyl-D-alanine (R05630, EC 2.7.8.13). Catalysed by phospho-N-acetylmuramoyl-pentapeptide-transferase: EB354_20400.
  Undecaprenyl-diphospho-N-acetylmuramoyl-L-alanyl-D-glutamyl-meso-2,6-diaminopimeloyl-D-alanyl-D-alanine <=> Undecaprenyl-diphospho-N-acetylmuramoyl-(N-acetylglucosamine)-L-alanyl-D-glutamyl-meso-2,6-diaminopimeloyl-D-alanyl-D-alanine. Undecaprenyl-diphospho-N-acetylmuramoyl-L-alanyl-D-glutamyl-meso-2,6-diaminopimeloyl-D-alanyl-D-alanine + UDP-N-acetyl-alpha-D-glucosamine <=> Undecaprenyl-diphospho-N-acetylmuramoyl-(N-acetylglucosamine)-L-alanyl-D-glutamyl-meso-2,6-diaminopimeloyl-D-alanyl-D-alanine + UDP (R05032, EC 2.4.1.227). Catalysed by UDP-N-acetylglucosamine--N-acetylmuramyl-(pentapeptide) pyrophosphoryl-undecaprenol N-acetylglucosamine transferase: murG (EB354_20415).
  Cellobiose <=> D-Glucose. Cellobiose + H2O <=> 2 D-Glucose (R00306, EC 3.2.1.21). Catalysed by beta-glucosidase: bglX, EB354_10445, EB354_12185.
  Cellodextrin <=> Cellobiose. Cellodextrin + (n-2) H2O <=> (n-2) D-Glucose + Cellobiose (R02887, EC 3.2.1.21). Catalysed by beta-glucosidase: bglX, EB354_10445, EB354_12185.
  beta-D-Glucoside <=> D-Glucose. beta-D-Glucoside + H2O <=> D-Glucose + ROH (R03527, EC 3.2.1.21). Catalysed by beta-glucosidase: bglX, EB354_10445, EB354_12185.
  D-Glucuronolactone <=> D-Glucarate. D-Glucuronolactone + NAD+ + 2 H2O <=> D-Glucarate + NADH + H+ (R02957, EC 1.2.1.3). Catalysed by aldehyde dehydrogenase (NAD+): EB354_06560, EB354_11620, EB354_12780.
  O-Succinyl-L-homoserine <=> L-Homocysteine. O-Succinyl-L-homoserine + Hydrogen sulfide <=> L-Homocysteine + Succinate (R01288, EC 2.5.1.-). Catalysed by O-succinylhomoserine sulfhydrylase: EB354_17705.
  Indole-3-acetaldehyde <=> Indole-3-acetate. Indole-3-acetaldehyde + NAD+ + H2O <=> Indole-3-acetate + NADH + H+ (R02678, EC 1.2.1.3). Catalysed by aldehyde dehydrogenase (NAD+): EB354_06560, EB354_11620, EB354_12780.
  3-Hydroxyanthranilate <=> Cinnavalininate. 2 3-Hydroxyanthranilate + 4 Oxygen <=> Cinnavalininate + 2 Superoxide + 2 Hydrogen peroxide + 2 H+ (R02670, EC 1.11.1.21, 1.11.1.6). Catalysed by catalase: EB354_03935, EB354_08835, EB354_21280; catalase-peroxidase: katG.
  Nicotinate D-ribonucleotide <=> Nicotinate. Nicotinate D-ribonucleotide + Diphosphate + ADP + Orthophosphate <=> Nicotinate + 5-Phospho-alpha-D-ribose 1-diphosphate + ATP + H2O + H+ (R01724, EC 6.3.4.21). Catalysed by nicotinate phosphoribosyltransferase: pncB (EB354_18100).
  Nicotinate <=> Nicotinamide. Nicotinamide + H2O <=> Nicotinate + Ammonia (R01268, EC 3.5.1.19). Catalysed by nicotinamidase/pyrazinamidase: EB354_07730.
  Nicotinate D-ribonucleotide <=> Nicotinate D-ribonucleoside. Nicotinate D-ribonucleotide + H2O <=> Nicotinate D-ribonucleoside + Orthophosphate (R03346, EC 3.1.3.5). Catalysed by 5'-nucleotidase: EB354_15870; 5'/3'-nucleotidase: surE.
  Nicotinate D-ribonucleoside <=> Nicotinate. Nicotinate D-ribonucleoside + Orthophosphate <=> Nicotinate + alpha-D-Ribose 1-phosphate + H+ (R02295, EC 2.4.2.1). Catalysed by purine-nucleoside phosphorylase: deoD.
  NAD+ <=> NADP+. ATP + NAD+ <=> ADP + NADP+ (R00104, EC 2.7.1.23). Catalysed by NAD+ kinase: EB354_19760.
  NAD+ <=> Nicotinamide. NAD+ + Histone N6-acetyl-L-lysine + H2O <=> Nicotinamide + Histone-L-lysine + O-Acetyl-ADP-ribose + H+ (R10633, EC 2.3.1.286). Catalysed by NAD-dependent protein deacetylase/lipoamidase: EB354_20235.
  NAD+ <=> Nicotinamide. NAD+ + Protein N6-acetyl-L-lysine + H2O <=> Nicotinamide + Protein lysine + O-Acetyl-ADP-ribose + H+ (R10634, EC 2.3.1.286). Catalysed by NAD-dependent protein deacetylase/lipoamidase: EB354_20235.
  dGDP <=> dGTP. dGTP + Pyruvate <=> dGDP + Phosphoenolpyruvate (R01858, EC 2.7.1.40). Catalysed by pyruvate kinase: pyk.
  dGDP <=> dGMP. ATP + dGMP <=> ADP + dGDP (R02090, EC 2.7.4.8). Catalysed by guanylate kinase: EB354_00895.
  dCDP <=> dCMP. ATP + dCMP <=> ADP + dCDP (R01665, EC 2.7.4.25). Catalysed by CMP/dCMP kinase: EB354_08055.
  Links Enzyme N6-(lipoyl)lysine + 4-Methyl-2-oxopentanoate and [Dihydrolipoyllysine-residue (2-methylpropanoyl)transferase] S-(3-methylbutanoyl)dihydrolipoyllysine. 4-Methyl-2-oxopentanoate + Enzyme N6-(lipoyl)lysine <=> [Dihydrolipoyllysine-residue (2-methylpropanoyl)transferase] S-(3-methylbutanoyl)dihydrolipoyllysine + CO2 (R01702, EC 1.2.4.4). Catalysed by 2-oxoisovalerate dehydrogenase E1 component: EB354_12970.
  L-Alanine <=> Pyruvate. L-Alanine + NAD+ + H2O <=> Pyruvate + Ammonia + NADH + H+ (R00396, EC 1.4.1.1). Catalysed by alanine dehydrogenase: EB354_12370.
  L-Alanine <=> D-Alanine (R00401, EC 5.1.1.1). Catalysed by Alr-MurF fusion protein: EB354_20045.
  Formate <=> Oxalate. Oxalate <=> Formate + CO2 (R00522, EC 4.1.1.2). Catalysed by oxalate decarboxylase: EB354_11360.
  Indole <=> L-Tryptophan. L-Tryptophan + H2O <=> Indole + Pyruvate + Ammonia (R00673, EC 4.1.99.1). Catalysed by tryptophanase: EB354_20770.
  Indole <=> L-Tryptophan. L-Serine + Indole <=> L-Tryptophan + H2O (R00674, EC 4.2.1.20). Catalysed by tryptophan synthase alpha chain: EB354_05685; tryptophan synthase beta chain: trpB.
  Pyridoxal phosphate <=> Pyridoxamine phosphate. Pyridoxamine phosphate + H2O + Oxygen <=> Pyridoxal phosphate + Ammonia + Hydrogen peroxide (R00277, EC 1.4.3.5). Catalysed by pyridoxamine 5'-phosphate oxidase: pdxH.
  D-Gluconic acid <=> D-Glucono-1,5-lactone. D-Glucono-1,5-lactone + H2O <=> D-Gluconic acid (R01519, EC 3.1.1.17). Catalysed by gluconolactonase: EB354_12095.
  D-Glucono-1,5-lactone <=> beta-D-Glucose. beta-D-Glucose + NAD+ <=> D-Glucono-1,5-lactone + NADH + H+ (R01520, EC 1.1.1.47). Catalysed by glucose 1-dehydrogenase: EB354_15885.
  D-Glucono-1,5-lactone <=> beta-D-Glucose. beta-D-Glucose + NADP+ <=> D-Glucono-1,5-lactone + NADPH + H+ (R01521, EC 1.1.1.47). Catalysed by glucose 1-dehydrogenase: EB354_15885.
  Thiamine <=> 5-(2-Hydroxyethyl)-4-methylthiazole + 4-Amino-5-hydroxymethyl-2-methylpyrimidine. Thiamine + H2O <=> 4-Amino-5-hydroxymethyl-2-methylpyrimidine + 5-(2-Hydroxyethyl)-4-methylthiazole + H+ (R02133, EC 3.5.99.2). Catalysed by thiaminase (transcriptional activator TenA): tenA (EB354_04115).
  4-Amino-5-aminomethyl-2-methylpyrimidine <=> 4-Amino-5-hydroxymethyl-2-methylpyrimidine. 4-Amino-5-aminomethyl-2-methylpyrimidine + H2O <=> 4-Amino-5-hydroxymethyl-2-methylpyrimidine + Ammonia (R09993, EC 3.5.99.2). Catalysed by thiaminase (transcriptional activator TenA): tenA.
